One subsystem of Path2Models BMID000000140266, a genome-scale metabolic model of Caldicellulosiruptor saccharolyticus (strain ATCC 43494 / DSM 8903): 29 reactions and 43 genes.
The model assigns no subsystems; reactions are grouped by the KEGG pathway of their KEGG reaction, so a group may be only a fragment of its pathway. Arrows are two-way because the pipeline did not curate directions.

- H2O + D-glyceraldehyde 3-phosphate + L-tryptophan zwitterion ⇌ L-serine + (1S,2R)-1-C-(indol-3-yl)glycerol 3-phosphate(2-) in the intracellular. L-serine hydro-lyase [adding 1-C-(indol-3-yl)glycerol 3-phosphate; L-tryptophan and glyceraldehyde-3-phosphate-forming] (EC 4.2.1.20), encoded by Csac_0030 or Csac_2230 or Csac_2231 or MetaCyc_GJ17_31_MONOMER or MetaCyc_GJ17_2280_MONOMER or MetaCyc_GJ17_2279_MONOMER. KEGG R02722.
- indole + D-glyceraldehyde 3-phosphate ⇌ (1S,2R)-1-C-(indol-3-yl)glycerol 3-phosphate(2-) in the intracellular. (1S,2R)-1-C-(indol-3-yl)glycerol 3-phosphate D-glyceraldehyde-3-phosphate-lyase (EC 4.1.2.8, 4.2.1.20), encoded by Csac_2230 or MetaCyc_GJ17_31_MONOMER or MetaCyc_GJ17_2280_MONOMER or MetaCyc_GJ17_2279_MONOMER. KEGG R02340.
- H(+) + 1-(2-carboxylatophenylamino)-1-deoxy-D-ribulose 5-phosphate(3-) ⇌ CO(2) + H2O + (1S,2R)-1-C-(indol-3-yl)glycerol 3-phosphate(2-) in the intracellular. 1-(2-Carboxyphenylamino)-1-deoxy-D-ribulose-5-phosphate carboxy-lyase(cyclizing) (EC 4.1.1.48), encoded by Csac_2233 or MetaCyc_GJ17_2282_MONOMER. KEGG R03508.
- H(+) + prephenate ⇌ CO(2) + H2O + keto-phenylpyruvate in the intracellular. prephenate hydro-lyase (decarboxylating; phenylpyruvate-forming) (EC 1.3.1.12, 4.2.1.51, 4.2.1.91), encoded by Csac_1462 or MetaCyc_GJ17_1498_MONOMER. KEGG R01373.
- H(+) + L-arogenate(1-) ⇌ CO(2) + H2O + L-phenylalanine in the intracellular. L-arogenate hydro-lyase (decarboxylating; L-phenylalanine-forming) (EC 4.2.1.51, 4.2.1.91), encoded by Csac_1462. KEGG R00691.
- prephenate + NAD(+) ⇌ NADH(2-) + CO(2) + 3-(4-hydroxyphenyl)pyruvate in the intracellular. Prephenate:NAD+ oxidoreductase(decarboxylating) (EC 1.3.1.12, 1.3.1.43, 1.3.1.52), encoded by Csac_2699 or MetaCyc_GJ17_2758_MONOMER. KEGG R01728.
- 2-oxoglutarate + L-tyrosine zwitterion ⇌ 3-(4-hydroxyphenyl)pyruvate + L-glutamate in the intracellular. L-tyrosine:2-oxoglutarate aminotransferase (EC 2.6.1.1, 2.6.1.5, 2.6.1.57, 2.6.1.9), encoded by Csac_1578 or Csac_2024 or Csac_2697. KEGG R00734.
- CO(2) + 3-(4-hydroxyphenyl)pyruvate + NADPH ⇌ NADP(+) + prephenate in the intracellular. Prephenate:NADP+ oxidoreductase(decarboxylating) (EC 1.3.1.13, 1.3.1.43), encoded by Csac_2699 or MetaCyc_GJ17_2758_MONOMER. KEGG R01730.
- H(+) + NADPH + 3-Dehydroshikimate ⇌ NADP(+) + shikimate in the intracellular. Shikimate:NADP+ 3-oxidoreductase (EC 1.1.1.25, 1.1.1.282), encoded by Csac_1055 or MetaCyc_GJ17_1084_MONOMER. KEGG R02413.
- H(+) + 3-phosphoshikimate + ADP ⇌ ATP + shikimate in the intracellular. ATP:shikimate 3-phosphotransferase (EC 2.7.1.71), encoded by Csac_2240 or MetaCyc_GJ17_2289_MONOMER. KEGG R02412.
- 3-Dehydroshikimate + pyrroloquinoline quinol(3-) ⇌ pyrroloquinoline quinone + shikimate in the intracellular. Shikimate:pyrroloquinoline-quinone 3-oxidoreductase (EC 1.1.5.8, 1.1.99.25), encoded by Csac_1055. KEGG R02415.
- H(+) + NADH(2-) + 3-Dehydroshikimate ⇌ shikimate + NAD(+) in the intracellular. shikimate:NAD+ 3-oxidoreductase (EC 1.1.1.-, 1.1.1.25, 1.1.1.282), encoded by Csac_1055. KEGG R06847.
- H2O + NAD(+) + L-phenylalanine ⇌ H(+) + NADH(2-) + NH4(+) + keto-phenylpyruvate in the intracellular. L-phenylalanine:NAD+ oxidoreductase (deaminating) (EC 1.4.1.20, 1.4.1.9), encoded by Csac_1578 or Csac_2024 or Csac_2697. KEGG R00688.
- H(+) + anthranilate + H2O + pyruvate ⇌ NH4(+) + chorismate(2-) in the intracellular. chorismate pyruvate-lyase (amino-accepting; anthranilate-forming) (EC 4.1.3.27), encoded by Csac_2235 or Csac_2236. KEGG R00985.
- chorismate(2-) + phosphate ⇌ 5-O-(1-carboxylatovinyl)-3-phosphonatoshikimate in the intracellular. 5-O-(1-Carboxyvinyl)-3-phosphoshikimate phosphate-lyase (chorismate-forming) (EC 4.2.3.5), encoded by Csac_1844 or MetaCyc_GJ17_1883_MONOMER. KEGG R01714.
- 3-phosphoshikimate + phosphoenolpyruvate ⇌ 5-O-(1-carboxylatovinyl)-3-phosphonatoshikimate + phosphate in the intracellular. Phosphoenolpyruvate:3-phosphoshikimate 5-O-(1-carboxyvinyl)-transferase (EC 2.5.1.19), encoded by Csac_2700 or MetaCyc_GJ17_2759_MONOMER. KEGG R03460.
- H(+) + anthranilate + pyruvate + L-glutamate ⇌ chorismate(2-) + L-glutamine zwitterion in the intracellular. Chorismate pyruvate-lyase (amino-accepting) (EC 4.1.3.27), encoded by Csac_2235 or Csac_2236 or MetaCyc_GJ17_745_MONOMER or MetaCyc_GJ17_2284_MONOMER or MetaCyc_GJ17_746_MONOMER or MetaCyc_GJ17_2285_MONOMER. KEGG R00986.
- chorismate(2-) ⇌ prephenate in the intracellular. Chorismate pyruvatemutase (EC 5.4.99.5), encoded by Csac_0995 or Csac_1888 or MetaCyc_GJ17_1928_MONOMER. KEGG R01715.
- H2O + dioxygen + L-phenylalanine ⇌ NH4(+) + keto-phenylpyruvate + hydrogen peroxide in the intracellular. L-Phenylalanine:oxygen oxidoreductase (deaminating) (EC 1.4.3.2), encoded by Csac_1578 or Csac_2024 or Csac_2697. KEGG R00689.
- H(+) + H2O + dioxygen + L-tyrosine zwitterion ⇌ H(+) + NH4(+) + 3-(4-hydroxyphenyl)pyruvate + hydrogen peroxide in the intracellular. L-Tyrosine:oxygen oxidoreductase (deaminating) (EC 1.4.3.2), encoded by Csac_1578 or Csac_2024 or Csac_2697. KEGG R00729.
- pyruvate + L-tyrosine zwitterion ⇌ 3-(4-hydroxyphenyl)pyruvate + L-alanine zwitterion in the intracellular. L-tyrosine:pyruvate aminotransferase (EC 2.6.1.58), encoded by Csac_1578 or Csac_2024 or Csac_2697. KEGG R09254.
- pyruvate + L-phenylalanine ⇌ keto-phenylpyruvate + L-alanine zwitterion in the intracellular. L-phenylalanine:pyruvate aminotransferase (EC 2.6.1.58), encoded by Csac_1578 or Csac_2024 or Csac_2697. KEGG R00692.
- 2-oxoglutarate + L-phenylalanine ⇌ keto-phenylpyruvate + L-glutamate in the intracellular. L-Phenylalanine:2-oxoglutarate aminotransferase (EC 2.6.1.1, 2.6.1.24, 2.6.1.42, 2.6.1.5, 2.6.1.57, 2.6.1.58, 2.6.1.60, 2.6.1.7, 2.6.1.9), encoded by Csac_2024 or Csac_2697 or Csac_1578 or MetaCyc_GJ17_791_MONOMER. KEGG R00694.
- H2O + L-tryptophan zwitterion ⇌ indole + L-serine in the intracellular. L-serine hydro-lyase (adding indole; L-tryptophan-forming) (EC 4.2.1.122, 4.2.1.20), encoded by Csac_0030 or Csac_2231 or Csac_2230 or MetaCyc_GJ17_31_MONOMER or MetaCyc_GJ17_2280_MONOMER or MetaCyc_GJ17_2279_MONOMER. KEGG R00674.
- H2O + D-erythrose 4-phosphate(2-) + phosphoenolpyruvate ⇌ 7-phospho-2-dehydro-3-deoxy-D-arabino-heptonate + phosphate in the intracellular. Phosphoenolpyruvate:D-erythrose-4-phosphate C-(1-carboxyvinyl)transferase (phosphate hydrolysing, 2-carboxy-2-oxoethyl-forming) (EC 2.5.1.54, 4.1.2.15), encoded by Csac_2698 or MetaCyc_GJ17_2757_MONOMER. KEGG R01826.
- (-)-3-dehydroquinate + phosphate ⇌ 7-phospho-2-dehydro-3-deoxy-D-arabino-heptonate in the intracellular. 2-Dehydro-3-deoxy-D-arabino-heptonate 7-phosphate phosphate-lyase (cyclyzing) (EC 4.2.3.4, 4.6.1.3), encoded by Csac_1913 or MetaCyc_GJ17_1954_MONOMER. KEGG R03083.
- anthranilate + 5-phosphoribosyl diphosphate ⇌ diphosphate(3-) + N-(5-phosphonato-beta-D-ribosyl)anthranilate in the intracellular. N-(5-Phospho-D-ribosyl)anthranilate:pyrophosphate phosphoribosyl-transferase (EC 2.4.2.18), encoded by Csac_2234 or MetaCyc_GJ17_2283_MONOMER. KEGG R01073.
- N-(5-phosphonato-beta-D-ribosyl)anthranilate ⇌ 1-(2-carboxylatophenylamino)-1-deoxy-D-ribulose 5-phosphate(3-) in the intracellular. N-(5-Phospho-beta-D-ribosyl)anthranilate ketol-isomerase (EC 5.3.1.24), encoded by Csac_2232 or MetaCyc_GJ17_2281_MONOMER. KEGG R03509.
- H2O + 3-Dehydroshikimate ⇌ (-)-3-dehydroquinate in the intracellular. 3-Dehydroquinate hydro-lyase (EC 4.2.1.10), encoded by Csac_2238 or MetaCyc_GJ17_2287_MONOMER. KEGG R03084.

Genes: Csac_0030, Csac_2230, Csac_2231, MetaCyc_GJ17_31_MONOMER, MetaCyc_GJ17_2280_MONOMER, MetaCyc_GJ17_2279_MONOMER, Csac_1578, Csac_2024, Csac_2697, MetaCyc_GJ17_791_MONOMER, Csac_2698, MetaCyc_GJ17_2757_MONOMER, Csac_1844, MetaCyc_GJ17_1883_MONOMER, Csac_2233, MetaCyc_GJ17_2282_MONOMER, Csac_2232, MetaCyc_GJ17_2281_MONOMER, Csac_2234, MetaCyc_GJ17_2283_MONOMER, Csac_2235, Csac_2236, MetaCyc_GJ17_745_MONOMER, MetaCyc_GJ17_2284_MONOMER, MetaCyc_GJ17_746_MONOMER, MetaCyc_GJ17_2285_MONOMER, Csac_0995, Csac_1888, MetaCyc_GJ17_1928_MONOMER, Csac_1462, MetaCyc_GJ17_1498_MONOMER, Csac_2699, MetaCyc_GJ17_2758_MONOMER, Csac_2700, MetaCyc_GJ17_2759_MONOMER, Csac_2240, MetaCyc_GJ17_2289_MONOMER, Csac_1055, MetaCyc_GJ17_1084_MONOMER, Csac_2238, MetaCyc_GJ17_2287_MONOMER, Csac_1913, MetaCyc_GJ17_1954_MONOMER

Subsystem: Phenylalanine, tyrosine and tryptophan biosynthesis